blankName (saracardoso/Metabolic_Models): Valine, leucine, and isoleucine metabolism
Organism: Homo sapiens
52 reactions and 48 genes.

- AKG + valine → 3-methyl-2-oxobutyrate + glutamate in the cytosol. MAR03747 (EC 2.6.1.42), encoded by BCAT1.
- 3-methyl-2-oxobutyrate + H+ + NADH ⇌ NAD+ + 2-Hydroxy-Isovalerate in the cytosol. Formation of 2-Hydroxy-Isovalerate (EC 1.1.1.27), encoded by (LDHB and LDHA) or LDHB or LDHA or UEVLD or LDHC or LDHAL6A or LDHAL6B. PMID 1429566.
- AKG + isoleucine → 2-oxo-3-methylvalerate + glutamate in the cytosol. MAR03777 (EC 2.6.1.42), encoded by BCAT1.
- 2-oxo-3-methylvalerate + H+ + NADH → NAD+ + 2-Hydroxy-3-Methyl-Valerate in the cytosol. Formation of 2-Hydroxy-3-Methyl-Valerate (EC 1.1.1.27), encoded by (LDHB and LDHA) or LDHB or LDHA or UEVLD or LDHC or LDHAL6A or LDHAL6B. PMID 1429566. Closed in the default model.
- 2-methyl-3-oxopropanoate + H2O + NAD+ → 2 H+ + methylmalonate + NADH in the cytosol. MAR04797 (EC 1.2.1.3), encoded by ALDH3A2 or ALDH2 or ALDH1B1 or ALDH9A1 or ALDH7A1. PMID 10947204, 10989432, 1527093, 16683190, 8120000, 8155713, 8634152, 9787093. Closed in the default model.
- AKG + leucine → 4-methyl-2-oxopentanoate + glutamate in the cytosol. MAR06923 (EC 2.6.1.42, 2.6.1.6), encoded by BCAT1.
- 4-methyl-2-oxopentanoate + O2 → beta-hydroxy-beta-methylbutyrate + CO2 in the cytosol. MAR06924 (EC 1.13.11.-), encoded by ALOXE3 or ALOX12B or IDO2. PMID 11027593, 11027593, 11027593, 11027593.
- 3-methylcrotonyl-CoA + ubiquinol → isovaleryl-CoA + ubiquinone in the mitochondria. MAR03769 (EC 1.3.8.4), encoded by IVD. PMID 3597357, 9214289. Closed in the default model.
- 3-methylcrotonyl-CoA + ATP + HCO3- → 3-methylglutaconyl-CoA + ADP + H+ + Pi in the mitochondria. MAR03773 (EC 6.4.1.4), encoded by MCCC1 and MCCC2. PMID 11401427. Closed in the default model.
- 3-methylglutaconyl-CoA + H2O → HMG-CoA in the mitochondria. MAR03775 (EC 4.2.1.18), encoded by AUH. PMID 3071703. Closed in the default model.
- 3-methylglutaconyl-CoA + H2O → CoA + H+ + 3-Methyl-Glutaconate in the mitochondria. Formation of 3-Methyl-Glutaconate, no gene assigned. PMID 7603789. Closed in the default model.
- 2-methyl-3-oxopropanoate + H2O + O2 → H+ + H2O2 + methylmalonate in the cytosol. MAR03790 (EC 1.2.3.1), encoded by AOX1. PMID 11569919, 16143537. Closed in the default model.
- glycine + phenylacetyl-CoA → CoA + H+ + Phenylacetylglycine_phacgly in the cytosol. Glycine N-Acyltransferase, Phenylacetate (EC 2.3.1.13), no gene assigned. Closed in the default model.
- H2O + HMG-CoA → CoA + H+ + 3-Hydroxy-3-Methyl-Glutarate in the cytosol. Formation of 3-Hydroxy-3-Methyl-Glutarate, no gene assigned. PMID 11755680, 20470824.
- H+ + NADPH + 3-Methyl-Glutaconate → NADP+ + 3-Methyl-Glutarate in the cytosol. Formation of 3-Methyl-Glutarate, no gene assigned. PMID 20882351, 21050883. Closed in the default model.
- H2O + 3-Hydroxyisovaleryl Coenzyme A → CoA + H+ + 3-Hydroxyisovaleric Acid in the mitochondria. Formation of 3-Hydroxy-Isovalerate, no gene assigned. PMID 4684367, 7116632. Closed in the default model.
- 2-methylacetoacetyl-CoA + CoA → acetyl-CoA + propanoyl-CoA in the mitochondria. MAR03206 (EC 2.3.1.16), encoded by HADHA and HADHB and ACAA2. PMID 10064897, 1121274, 15043762, 2575092, 6378901, 7958339.
- acetyl-CoA + isoleucine → CoA + H+ + Acetyl Isoleucine (Chemspider Id: 9964364) in the mitochondria. Acetylation of Isoleucine, no gene assigned. PMID 24816252. Closed in the default model.
- acetyl-CoA + leucine → CoA + H+ + N-Acetylleucine in the mitochondria. Acetylation of Leucine, no gene assigned. PMID 24816252. Closed in the default model.
- ATP + HCO3- + propanoyl-CoA → ADP + H+ + methylmalonyl-CoA + Pi in the mitochondria. MAR03208 (EC 6.4.1.3), encoded by PCCB and PCCA. PMID 2740237, 6765947. Closed in the default model.
- methylmalonyl-CoA → (R)-methylmalonyl-CoA in the mitochondria. MAR03213 (EC 5.1.99.1), encoded by MCEE. PMID 11481338, 2862845, 3071715, 13934211, 11481338. Closed in the default model.
- (R)-methylmalonyl-CoA → succinyl-CoA in the mitochondria. MAR03215 (EC 5.4.99.2), encoded by MMUT. PMID 2453061, 6124211, 9285782. Closed in the default model.
- H+ + methylmalonyl-CoA → CO2 + propanoyl-CoA in the mitochondria. MAR08787 (EC 4.1.1.9), encoded by MLYCD. Closed in the default model.
- propanoyl-CoA + ubiquinone → acrylyl-CoA + ubiquinol in the mitochondria. MAR03211 (EC 1.3.8.7), encoded by ACADM. PMID 10502673, 3597357, 4062874. Closed in the default model.
- AMP + H+ + propanoyl-CoA → CoA + propinol adenylate in the mitochondria. MAR03796 (EC 6.2.1.1, 6.2.1.17), encoded by ACSS3 or ACSS2 or ACSS1. PMID 10843999, 1924964, 2009071, 2884217, 7341659. Closed in the default model.
- H2O + methylmalonyl-CoA → CoA + H+ + methylmalonate in the mitochondria. (S)-Methylmalonyl Coenzyme A Hydrolase (EC 3.1.2.17), no gene assigned. PMID 3071714, 6885824. Closed in the default model.
- CoA + H+ + methylmalonate → (R)-methylmalonyl-CoA + H2O in the mitochondria. MAR03763 (EC 3.1.2.17, 1.2.1.18), encoded by ALDH6A1. PMID 3071714, 6885824. Closed in the default model.
- AKG + valine → 3-methyl-2-oxobutyrate + glutamate in the mitochondria. MAR03744 (EC 2.6.1.42), encoded by BCAT2. PMID 12234469, 12504794, 8938168, 9681479, 974100. Closed in the default model.
- 3-methyl-2-oxobutyrate + CoA + NAD+ → CO2 + isobutyryl-CoA + NADH in the mitochondria. MAR03748 (EC 1.2.1.25), encoded by BCKDHB and TMEM91 and BCKDHA. Closed in the default model.
- isobutyryl-CoA + ubiquinone → methacrylyl-CoA + ubiquinol in the mitochondria. MAR03751 (EC 1.3.8.1, 1.3.99.12), encoded by ACADS or ACADSB. PMID 12855692, 6401712, 6874697, 3597357.
- H2O + methacrylyl-CoA → 3-hydroxyisobutyryl-CoA in the mitochondria. MAR03753 (EC 4.2.1.17), encoded by HADHA and EHHADH and ECHS1. PMID 10671535, 12467702.
- 3-hydroxyisobutyryl-CoA + H2O → 3-hydroxyisobutyrate + CoA + H+ in the mitochondria. MAR03755 (EC 3.1.2.4), encoded by HIBCH. PMID 11580916, 8188708.
- 3-hydroxyisobutyrate + NAD+ → 2-methyl-3-oxopropanoate + H+ + NADH in the mitochondria. MAR03757 (EC 1.1.1.31, 1.1.1.35), encoded by HSD17B10 or HIBADH or HADH. PMID 10329704, 10989433, 16466957, 16794601, 6773478, 8313870, 8687463.
- 2-methyl-3-oxopropanoate + CoA + NAD+ → (R)-methylmalonyl-CoA + H+ + NADH in the mitochondria. MAR03761 (EC 1.2.1.18), encoded by ALDH6A1. PMID 10989432, 2768248. Closed in the default model.
- 2-methyl-3-oxopropanoate + CoA + NAD+ → CO2 + NADH + propanoyl-CoA in the mitochondria. MAR03795 (EC 1.2.1.27), encoded by ALDH6A1. PMID 10989432, 1527093, 2768248, 8120000. Closed in the default model.
- 2-methyl-3-oxopropanoate + glutamate ⇌ AKG + L-3-amino-isobutanoate in the mitochondria. MAR08088 (EC 2.6.1.22), encoded by ABAT.
- AKG + isoleucine → 2-oxo-3-methylvalerate + glutamate in the mitochondria. MAR03778 (EC 2.6.1.42), encoded by BCAT2. PMID 12234469, 12504794, 8938168, 9681479, 974100. Closed in the default model.
- 2-oxo-3-methylvalerate + H+ + lipoamide → CO2 + S-(2-methylbutanoyl)-dihydrolipoamide in the mitochondria. MAR06419 (EC 1.2.4.4), encoded by BCKDHB and TMEM91 and BCKDHA. PMID 11839747, 12387880, 15576032. Closed in the default model.
- CoA + S-(2-methylbutanoyl)-dihydrolipoamide → 2-methylbutyryl-CoA + dihydrolipoamide in the mitochondria. MAR06420 (EC 2.3.1.168), encoded by DBT. PMID 1943690. Closed in the default model.
- 2-methylbutyryl-CoA + ubiquinone → tiglyl-CoA + ubiquinol in the mitochondria. MAR03783 (EC 1.3.8.1, 1.3.99.12), encoded by ACADS or ACADSB. PMID 6401712. Closed in the default model.
- H2O + tiglyl-CoA → (S)-3-hydroxy-2-methylbutyryl-CoA in the mitochondria. MAR03785 (EC 4.2.1.17), encoded by HADHA and EHHADH and ECHS1. PMID 10671535, 12467702.
- (S)-3-hydroxy-2-methylbutyryl-CoA + NAD+ ⇌ 2-methylacetoacetyl-CoA + H+ + NADH in the mitochondria. MAR03823 (EC 1.1.1.178, 1.1.1.35), encoded by HSD17B10 or HADH. PMID 10329704, 7639524, 8687463.
- (S)-3-hydroxy-2-methylbutyryl-CoA + H2O → CoA + H+ + 2-Methyl-3-Hydroxy-Butyrate in the mitochondria. Formation of 2-Methyl-3-Hydroxy-Butyrate, no gene assigned. PMID 10755375, 1861461, 8487503. Closed in the default model.
- 2-oxo-3-methylvalerate + CoA + NAD+ → 2-methylbutyryl-CoA + CO2 + NADH in the mitochondria. MAR03780 (EC 1.2.1.25), encoded by BCKDHB and TMEM91 and BCKDHA. Closed in the default model.
- 2-methyl-3-oxopropanoate + glutamate ⇌ AKG + D-3-amino-isobutanoate in the mitochondria. MAR03792 (EC 2.6.1.22, 2.6.1.40), encoded by AGXT2 or ABAT. PMID 5773299.
- AKG + leucine → 4-methyl-2-oxopentanoate + glutamate in the mitochondria. MAR03765 (EC 2.6.1.42, 2.6.1.6), encoded by BCAT2. PMID 12234469, 12504794, 8938168, 9681479, 974100. Closed in the default model.
- 4-methyl-2-oxopentanoate + H+ + lipoamide → CO2 + S-(3-methylbutanoyl)-dihydrolipoamide in the mitochondria. MAR06421 (EC 1.2.4.4), encoded by BCKDHB and TMEM91 and BCKDHA. PMID 11839747, 12387880, 15576032. Closed in the default model.
- CoA + S-(3-methylbutanoyl)-dihydrolipoamide → dihydrolipoamide + isovaleryl-CoA in the mitochondria. MAR06422 (EC 2.3.1.168), encoded by DBT. PMID 1943690. Closed in the default model.
- 4-methyl-2-oxopentanoate + CoA + NAD+ → CO2 + isovaleryl-CoA + NADH in the mitochondria. MAR03767 (EC 1.2.1.25), encoded by BCKDHB and TMEM91 and BCKDHA.
- 2-methyl-3-oxopropanoate + H2O + NAD+ → 2 H+ + methylmalonate + NADH in the mitochondria. MAR03759 (EC 1.2.1.3, 1.2.3.1), encoded by ALDH3A2 or ALDH2 or ALDH1B1 or AOX1 or ALDH9A1 or ALDH7A1. PMID 10947204, 10989432, 1527093, 16683190, 8120000, 8155713, 8634152, 9787093.
- 3-methyl-2-oxobutyrate + H+ + lipoamide → CO2 + S-(2-methylpropanoyl)-dihydrolipoamide in the mitochondria. MAR06416 (EC 1.2.4.4), encoded by BCKDHB and TMEM91 and BCKDHA. PMID 11839747, 12387880, 15576032. Closed in the default model.
- CoA + S-(2-methylpropanoyl)-dihydrolipoamide → dihydrolipoamide + isobutyryl-CoA in the mitochondria. MAR06417 (EC 2.3.1.168), encoded by DBT. PMID 9665099, 2699399, 9665099, 2699399. Closed in the default model.